A KEGG organism pathway
Organism: Dyella terrae (Prokaryotes > Bacteria > other Gammaproteobacteria > Dyella) (part 2 of 2)
Genes are placed on KEGG's reference pathway by orthology. The organism may not use every step.

Further reactions:
Porphobilinogen <=> Hydroxymethylbilane. 4 Porphobilinogen + H2O <=> Hydroxymethylbilane + 4 Ammonia (R00084, EC 2.5.1.61). Catalysed by hydroxymethylbilane synthase: DYST_03141.
Hydroxymethylbilane <=> Uroporphyrinogen III. Hydroxymethylbilane <=> Uroporphyrinogen III + H2O (R03165, EC 4.2.1.75). Catalysed by uroporphyrinogen-III synthase: DYST_02507.
Uroporphyrinogen III <=> Precorrin 2. 2 S-Adenosyl-L-methionine + Uroporphyrinogen III <=> 2 S-Adenosyl-L-homocysteine + Precorrin 2 (R03194, EC 2.1.1.107). Catalysed by uroporphyrin-III C-methyltransferase / precorrin-2 dehydrogenase / sirohydrochlorin ferrochelatase: DYST_00033; uroporphyrin-III C-methyltransferase: DYST_02506.
Precorrin 2 <=> Sirohydrochlorin. Precorrin 2 + NAD+ <=> Sirohydrochlorin + NADH + H+ (R03947, EC 1.3.1.76). Catalysed by uroporphyrin-III C-methyltransferase / precorrin-2 dehydrogenase / sirohydrochlorin ferrochelatase: DYST_00033.
Isocitrate <=> Glyoxylate. Isocitrate <=> Succinate + Glyoxylate (R00479, EC 4.1.3.1). Catalysed by isocitrate/methylisocitrate lyase: DYST_03281.
Isocitrate <=> 2-Oxoglutarate. Isocitrate + NAD+ <=> 2-Oxoglutarate + CO2 + NADH + H+ (R00709, EC 1.1.1.41). Catalysed by isocitrate dehydrogenase (NAD+): DYST_04603.
3-Phospho-D-glycerate <=> 3-Phosphonooxypyruvate. 3-Phospho-D-glycerate + NAD+ <=> 3-Phosphonooxypyruvate + NADH + H+ (R01513, EC 1.1.1.95). Catalysed by D-3-phosphoglycerate dehydrogenase / 2-oxoglutarate reductase: DYST_01923.
D-Fructose 6-phosphate <=> D-Fructose 1,6-bisphosphate. Diphosphate + D-Fructose 6-phosphate <=> Orthophosphate + D-Fructose 1,6-bisphosphate (R00764, EC 2.7.1.90). Catalysed by ATP-dependent phosphofructokinase / diphosphate-dependent phosphofructokinase: DYST_02416.
D-Ribose 5-phosphate <=> 5-Phospho-alpha-D-ribose 1-diphosphate. ATP + D-Ribose 5-phosphate <=> AMP + 5-Phospho-alpha-D-ribose 1-diphosphate (R01049, EC 2.7.6.1). Catalysed by ribose-phosphate pyrophosphokinase: DYST_04396.
Hydrogen sulfide + O-Acetyl-L-serine <=> Acetate + L-Cysteine. O-Acetyl-L-serine + Hydrogen sulfide <=> L-Cysteine + Acetate (R00897, EC 2.5.1.47). Catalysed by cysteine synthase: DYST_00034, DYST_01044.
L-Serine <=> 5,10-Methylenetetrahydromethanopterin. L-Serine + 5,6,7,8-Tetrahydromethanopterin <=> 5,10-Methylenetetrahydromethanopterin + Glycine + H2O (R09099, EC 2.1.2.1). Catalysed by glycine hydroxymethyltransferase: DYST_04219.
2-Phospho-D-glycerate <=> 3-Phospho-D-glycerate (R01518, EC 5.4.2.11). Catalysed by 2,3-bisphosphoglycerate-dependent phosphoglycerate mutase: DYST_03275.
alpha-D-Glucose 6-phosphate <=> beta-D-Fructose 6-phosphate (R02740, EC 5.3.1.9). Catalysed by glucose-6-phosphate isomerase: DYST_00301, DYST_04621.
Homogentisate <=> 4-Maleylacetoacetate. Homogentisate + Oxygen <=> 4-Maleylacetoacetate (R02519, EC 1.13.11.5). Catalysed by homogentisate 1,2-dioxygenase: DYST_02168.
4-Maleylacetoacetate <=> 4-Fumarylacetoacetate (R03181, EC 5.2.1.2). Catalysed by maleylacetoacetate isomerase: DYST_02150.
3-Fumarylpyruvate <=> Fumarate + Pyruvate. 3-Fumarylpyruvate + H2O <=> Fumarate + Pyruvate (R01085, EC 3.7.1.20). Catalysed by fumarylpyruvate hydrolase: DYST_03805.
Formate <=> CO2. Formate + NAD+ <=> H+ + CO2 + NADH (R00519, EC 1.17.1.9). Catalysed by formate dehydrogenase major subunit: DYST_01534; formate dehydrogenase iron-sulfur subunit: DYST_01533; formate dehydrogenase subunit gamma: DYST_01532.
S-(Hydroxymethyl)glutathione <=> S-Formylglutathione. S-(Hydroxymethyl)glutathione + NAD+ <=> S-Formylglutathione + NADH + H+ (R06983, EC 1.1.1.284). Catalysed by S-(hydroxymethyl)glutathione dehydrogenase / alcohol dehydrogenase: DYST_01403.
S-Formylglutathione <=> Formate. S-Formylglutathione + H2O <=> Formate + Glutathione (R00527, EC 3.1.2.12). Catalysed by S-formylglutathione hydrolase: DYST_01738.
D-Gluconic acid <=> 6-Phospho-D-gluconate. ATP + D-Gluconic acid <=> ADP + 6-Phospho-D-gluconate (R01737, EC 2.7.1.12). Catalysed by gluconokinase: DYST_03941.
D-Gluconic acid <=> 2-Keto-D-gluconic acid. D-Gluconic acid + NADP+ <=> 2-Keto-D-gluconic acid + NADPH + H+ (R01739, EC 1.1.1.215). Catalysed by glyoxylate/hydroxypyruvate/2-ketogluconate reductase: DYST_01214.
D-Gluconic acid <=> 2-Keto-D-gluconic acid. D-Gluconic acid + FAD <=> 2-Keto-D-gluconic acid + FADH2 (R01741, EC 1.1.99.3). Catalysed by gluconate 2-dehydrogenase alpha chain: DYST_02786; gluconate 2-dehydrogenase gamma chain: DYST_02785.
L-Aspartate 4-semialdehyde <=> (2S,4S)-4-Hydroxy-2,3,4,5-tetrahydrodipicolinate. L-Aspartate 4-semialdehyde + Pyruvate <=> (2S,4S)-4-Hydroxy-2,3,4,5-tetrahydrodipicolinate + H2O (R10147, EC 4.3.3.7). Catalysed by 4-hydroxy-tetrahydrodipicolinate synthase: DYST_04612.
Pimeloyl-CoA <=> 6-Carboxyhex-2-enoyl-CoA. Pimeloyl-CoA + NAD+ <=> 6-Carboxyhex-2-enoyl-CoA + NADH + H+ (R05311, EC 1.3.1.62). Catalysed by pimeloyl-CoA dehydrogenase large subunit: DYST_01090; pimeloyl-CoA dehydrogenase small subunit: DYST_01091.
3-Hydroxypimeloyl-CoA <=> 3-Oxopimeloyl-CoA. 3-Hydroxypimeloyl-CoA + NAD+ <=> 3-Oxopimeloyl-CoA + NADH + H+ (R05305, EC 1.1.1.35). Catalysed by 3-hydroxyacyl-CoA dehydrogenase / enoyl-CoA hydratase / 3-hydroxybutyryl-CoA epimerase: DYST_00877; 3-hydroxyacyl-CoA dehydrogenase: DYST_00439, DYST_01088.
3-Oxopimeloyl-CoA <=> Glutaryl-CoA. 3-Oxopimeloyl-CoA + CoA <=> Glutaryl-CoA + Acetyl-CoA (R05586, EC 2.3.1.16). Catalysed by acetyl-CoA acyltransferase: DYST_00438.
Ammonia <=> L-Glutamine. ATP + L-Glutamate + Ammonia <=> ADP + Orthophosphate + L-Glutamine (R00253, EC 6.3.1.2). Catalysed by glutamine synthetase: DYST_03025.
3'-Phosphoadenylyl sulfate <=> Adenylyl sulfate. 3'-Phosphoadenylyl sulfate + H2O <=> Adenylyl sulfate + Orthophosphate (R00508, EC 3.1.3.7). Catalysed by 3'(2'), 5'-bisphosphate nucleotidase: DYST_02022.
O-Succinyl-L-homoserine + Hydrogen sulfide <=> L-Homocysteine + Succinate (R01288, EC 2.5.1.48). Catalysed by cystathionine gamma-synthase: DYST_02074.
Thiosulfate <=> Sulfite. Thiosulfate + Cyanide ion <=> Sulfite + Thiocyanate (R01931, EC 2.8.1.1). Catalysed by thiosulfate/3-mercaptopyruvate sulfurtransferase: DYST_04632.
D-Glucose 1-phosphate <=> UDP-glucose. UTP + D-Glucose 1-phosphate <=> Diphosphate + UDP-glucose (R00289, EC 2.7.7.9). Catalysed by UTP--glucose-1-phosphate uridylyltransferase: DYST_00121.
UDP-glucose <=> UDP-glucuronate. UDP-glucose + H2O + 2 NAD+ <=> UDP-glucuronate + 2 NADH + 2 H+ (R00286, EC 1.1.1.22). Catalysed by UDPglucose 6-dehydrogenase: DYST_00880, DYST_02127.
Ethanol <=> Acetaldehyde. Ethanol + NADP+ <=> Acetaldehyde + NADPH + H+ (R00746, EC 1.1.1.2). Catalysed by alcohol/geraniol dehydrogenase (NADP+): DYST_04238; alcohol dehydrogenase (NADP+): DYST_00841.
Ethanol <=> Acetaldehyde. Ethanol + NAD+ <=> Acetaldehyde + NADH + H+ (R00754, EC 1.1.1.1). Catalysed by S-(hydroxymethyl)glutathione dehydrogenase / alcohol dehydrogenase: DYST_01403; alcohol dehydrogenase, propanol-preferring: DYST_04774.
D-Fructose 1-phosphate <=> Glycerone phosphate. D-Fructose 1-phosphate <=> Glycerone phosphate + D-Glyceraldehyde (R02568, EC 4.1.2.13). Catalysed by fructose-bisphosphate aldolase, class I: DYST_02156; fructose-bisphosphate aldolase, class I: DYST_01629.
D-Glucose 1-phosphate <=> alpha-D-Glucose. D-Glucose 1-phosphate + H2O <=> alpha-D-Glucose + Orthophosphate (R00947, EC 3.1.3.10). Catalysed by glucose-1-phosphatase: DYST_02405.
alpha-D-Glucose <=> beta-D-Glucose (R01602, EC 5.1.3.3). Catalysed by aldose 1-epimerase: DYST_00571, DYST_02941.
beta-D-Glucose <=> beta-D-Glucose 6-phosphate. ATP + beta-D-Glucose <=> ADP + beta-D-Glucose 6-phosphate (R01600, EC 2.7.1.2). Catalysed by glucokinase: DYST_00561, DYST_02793, DYST_02843, DYST_02853.
alpha-D-Glucose <=> alpha-D-Glucose 6-phosphate. ATP + alpha-D-Glucose <=> ADP + alpha-D-Glucose 6-phosphate (R01786, EC 2.7.1.2). Catalysed by glucokinase: DYST_00561, DYST_02793, DYST_02843, DYST_02853.
D-Glucose 1-phosphate <=> alpha-D-Glucose 6-phosphate (R00959, EC 5.4.2.2). Catalysed by phosphoglucomutase: DYST_00302, DYST_00762; phosphomannomutase / phosphoglucomutase: DYST_02121, DYST_02974.
Butanoyl-CoA <=> Crotonoyl-CoA. Butanoyl-CoA + NAD+ <=> Crotonoyl-CoA + NADH + H+ (R01171, EC 1.3.1.44). Catalysed by enoyl-[acyl-carrier protein] reductase / trans-2-enoyl-CoA reductase (NAD+): DYST_00396.
Benzoyl phosphate <=> Benzoate. Benzoyl phosphate + H2O <=> Benzoate + Orthophosphate (R01421, EC 3.6.1.7). Catalysed by acylphosphatase: DYST_04384.
Pyridoxine <=> Pyridoxal. Pyridoxine + NADP+ <=> Pyridoxal + NADPH + H+ (R01708, EC 1.1.1.65). Catalysed by pyridoxine 4-dehydrogenase: DYST_02745.
Pyridoxamine <=> Pyridoxal. Pyridoxamine + H2O + Oxygen <=> Pyridoxal + Ammonia + Hydrogen peroxide (R01710, EC 1.4.3.5). Catalysed by pyridoxamine 5'-phosphate oxidase: DYST_04278.
Pyridoxine <=> Pyridoxal. Pyridoxine + Oxygen <=> Pyridoxal + Hydrogen peroxide (R01711, EC 1.4.3.5). Catalysed by pyridoxamine 5'-phosphate oxidase: DYST_04278.
L-Homoserine <=> O-Phospho-L-homoserine. ATP + L-Homoserine <=> ADP + O-Phospho-L-homoserine (R01771, EC 2.7.1.39). Catalysed by homoserine kinase: DYST_02874.
O-Phospho-L-homoserine <=> L-Threonine. O-Phospho-L-homoserine + H2O <=> L-Threonine + Orthophosphate (R01466, EC 4.2.3.1). Catalysed by threonine synthase: DYST_02875.
L-Threonine <=> Glycine. L-Threonine <=> Glycine + Acetaldehyde (R00751, EC 4.1.2.48). Catalysed by threonine aldolase: DYST_02056.
L-Homoserine <=> L-Aspartate 4-semialdehyde. L-Homoserine + NAD+ <=> L-Aspartate 4-semialdehyde + NADH + H+ (R01773, EC 1.1.1.3). Catalysed by homoserine dehydrogenase: DYST_02073, DYST_02873.
L-Homoserine <=> L-Aspartate 4-semialdehyde. L-Homoserine + NADP+ <=> L-Aspartate 4-semialdehyde + NADPH + H+ (R01775, EC 1.1.1.3). Catalysed by homoserine dehydrogenase: DYST_02073, DYST_02873.
L-Homoserine <=> O-Succinyl-L-homoserine. Succinyl-CoA + L-Homoserine <=> CoA + O-Succinyl-L-homoserine (R01777, EC 2.3.1.46). Catalysed by homoserine O-acetyltransferase/O-succinyltransferase: DYST_02075, DYST_04834.
(S)-Lactaldehyde <=> (S)-Lactate. (S)-Lactaldehyde + NAD+ + H2O <=> (S)-Lactate + NADH + H+ (R01446, EC 1.2.1.22). Catalysed by lactaldehyde dehydrogenase / glycolaldehyde dehydrogenase: DYST_01455.
N-Succinyl-LL-2,6-diaminoheptanedioate <=> LL-2,6-Diaminoheptanedioate. N-Succinyl-LL-2,6-diaminoheptanedioate + H2O <=> Succinate + LL-2,6-Diaminoheptanedioate (R02734, EC 3.5.1.18). Catalysed by succinyl-diaminopimelate desuccinylase: DYST_04497.
LL-2,6-Diaminoheptanedioate <=> meso-2,6-Diaminoheptanedioate (R02735, EC 5.1.1.7). Catalysed by diaminopimelate epimerase: DYST_03110.
meso-2,6-Diaminoheptanedioate <=> L-Lysine. meso-2,6-Diaminoheptanedioate <=> L-Lysine + CO2 (R00451, EC 4.1.1.20). Catalysed by diaminopimelate decarboxylase: DYST_03667; bifunctional diaminopimelate decarboxylase / aspartate kinase: DYST_04092.
L-Fuculose 1-phosphate <=> (S)-Lactaldehyde + Glycerone phosphate. L-Fuculose 1-phosphate <=> Glycerone phosphate + (S)-Lactaldehyde (R02262, EC 4.1.2.17). Catalysed by L-fuculose-phosphate aldolase: DYST_02459.
2-Carboxy-2,5-dihydro-5-oxofuran-2-acetate <=> 2-Oxo-2,3-dihydrofuran-5-acetate. 2-Carboxy-2,5-dihydro-5-oxofuran-2-acetate <=> 2-Oxo-2,3-dihydrofuran-5-acetate + CO2 (R03470, EC 4.1.1.44). Catalysed by 4-carboxymuconolactone decarboxylase: DYST_00537, DYST_03440, DYST_03610.
Geraniol <=> Geranial. Geraniol + NADP+ <=> Geranial + NADPH + H+ (R03581, EC 1.1.1.183). Catalysed by alcohol/geraniol dehydrogenase (NADP+): DYST_04238.
3-Hydroxy-3-(4-methylpent-3-en-1-yl)glutaryl-CoA <=> 7-Methyl-3-oxo-6-octenoyl-CoA. 3-Hydroxy-3-(4-methylpent-3-en-1-yl)glutaryl-CoA <=> 7-Methyl-3-oxo-6-octenoyl-CoA + Acetate (R08090, EC 4.1.3.4). Catalysed by hydroxymethylglutaryl-CoA lyase: DYST_01651.
7-Methyl-3-oxo-6-octenoyl-CoA <=> 5-Methylhex-4-enoyl-CoA + Acetyl-CoA. 7-Methyl-3-oxo-6-octenoyl-CoA + CoA <=> 5-Methylhex-4-enoyl-CoA + Acetyl-CoA (R08091, EC 2.3.1.16). Catalysed by acetyl-CoA acyltransferase: DYST_00438.
(2E)-5-Methylhexa-2,4-dienoyl-CoA <=> 3-Hydroxy-5-methylhex-4-enoyl-CoA. (2E)-5-Methylhexa-2,4-dienoyl-CoA + H2O <=> 3-Hydroxy-5-methylhex-4-enoyl-CoA (R08093, EC 4.2.1.17). Catalysed by 3-hydroxyacyl-CoA dehydrogenase / enoyl-CoA hydratase / 3-hydroxybutyryl-CoA epimerase: DYST_00877.
3-Hydroxy-5-methylhex-4-enoyl-CoA <=> 5-Methyl-3-oxo-4-hexenoyl-CoA. 3-Hydroxy-5-methylhex-4-enoyl-CoA + NAD+ <=> 5-Methyl-3-oxo-4-hexenoyl-CoA + NADH + H+ (R08094, EC 1.1.1.35). Catalysed by 3-hydroxyacyl-CoA dehydrogenase / enoyl-CoA hydratase / 3-hydroxybutyryl-CoA epimerase: DYST_00877.
5-Methyl-3-oxo-4-hexenoyl-CoA <=> 3-Methylcrotonyl-CoA. 5-Methyl-3-oxo-4-hexenoyl-CoA + CoA <=> 3-Methylcrotonyl-CoA + Acetyl-CoA (R08095, EC 2.3.1.16). Catalysed by acetyl-CoA acyltransferase: DYST_00438.
O-Phospho-L-serine <=> 3-Phosphonooxypyruvate. O-Phospho-L-serine + 2-Oxoglutarate <=> 3-Phosphonooxypyruvate + L-Glutamate (R04173, EC 2.6.1.52). Catalysed by phosphoserine aminotransferase: DYST_00420.
2,3,4,5-Tetrahydrodipicolinate <=> (2S,4S)-4-Hydroxy-2,3,4,5-tetrahydrodipicolinate. 2,3,4,5-Tetrahydrodipicolinate + NAD+ + H2O <=> (2S,4S)-4-Hydroxy-2,3,4,5-tetrahydrodipicolinate + NADH + H+ (R04198, EC 1.17.1.8). Catalysed by 4-hydroxy-tetrahydrodipicolinate reductase: DYST_00102.
2,3,4,5-Tetrahydrodipicolinate <=> (2S,4S)-4-Hydroxy-2,3,4,5-tetrahydrodipicolinate. 2,3,4,5-Tetrahydrodipicolinate + NADP+ + H2O <=> (2S,4S)-4-Hydroxy-2,3,4,5-tetrahydrodipicolinate + NADPH + H+ (R04199, EC 1.17.1.8). Catalysed by 4-hydroxy-tetrahydrodipicolinate reductase: DYST_00102.
Protoanemonin <=> cis-Acetylacrylate. Protoanemonin + H2O <=> cis-Acetylacrylate (R05510, EC 3.1.1.45). Catalysed by carboxymethylenebutenolidase: DYST_01228.
2,3,4,5-Tetrahydrodipicolinate <=> N-Succinyl-2-L-amino-6-oxoheptanedioate. Succinyl-CoA + 2,3,4,5-Tetrahydrodipicolinate + H2O <=> CoA + N-Succinyl-2-L-amino-6-oxoheptanedioate (R04365, EC 2.3.1.117). Catalysed by 2,3,4,5-tetrahydropyridine-2,6-dicarboxylate N-succinyltransferase: DYST_04494.
N-Succinyl-LL-2,6-diaminoheptanedioate <=> N-Succinyl-2-L-amino-6-oxoheptanedioate. N-Succinyl-LL-2,6-diaminoheptanedioate + 2-Oxoglutarate <=> N-Succinyl-2-L-amino-6-oxoheptanedioate + L-Glutamate (R04475, EC 2.6.1.17). Catalysed by acetylornithine/N-succinyldiaminopimelate aminotransferase: DYST_02407.
cis-4-Carboxymethylenebut-2-en-4-olide <=> 2-Maleylacetate. cis-4-Carboxymethylenebut-2-en-4-olide + H2O <=> 2-Maleylacetate (R03893, EC 3.1.1.45). Catalysed by carboxymethylenebutenolidase: DYST_01228.
Chloroacetaldehyde <=> Chloroacetic acid. Chloroacetaldehyde + NAD+ + H2O <=> Chloroacetic acid + NADH + H+ (R05286, EC 1.2.1.3). Catalysed by aldehyde dehydrogenase (NAD+): DYST_00669, DYST_01095.
Chloroacetic acid <=> Glycolate. Chloroacetic acid + H2O <=> Glycolate + Hydrochloric acid (R05287, EC 3.8.1.2). Catalysed by 2-haloacid dehalogenase: DYST_01236.
trans-3-Chloro-2-propene-1-ol <=> trans-3-Chloroallyl aldehyde. trans-3-Chloro-2-propene-1-ol + NAD+ <=> trans-3-Chloroallyl aldehyde + NADH + H+ (R05233, EC 1.1.1.1). Catalysed by S-(hydroxymethyl)glutathione dehydrogenase / alcohol dehydrogenase: DYST_01403; alcohol dehydrogenase, propanol-preferring: DYST_04774.
trans-3-Chloroallyl aldehyde <=> trans-3-Chloroacrylic acid. trans-3-Chloroallyl aldehyde + H2O <=> trans-3-Chloroacrylic acid + 2 H+ (R05237, EC 1.2.1.3). Catalysed by aldehyde dehydrogenase (NAD+): DYST_00669, DYST_01095.
cis-3-Chloro-2-propene-1-ol <=> cis-3-Chloroallyl aldehyde. cis-3-Chloro-2-propene-1-ol + NAD+ <=> cis-3-Chloroallyl aldehyde + NADH + H+ (R05234, EC 1.1.1.1). Catalysed by S-(hydroxymethyl)glutathione dehydrogenase / alcohol dehydrogenase: DYST_01403; alcohol dehydrogenase, propanol-preferring: DYST_04774.
cis-3-Chloroallyl aldehyde <=> cis-3-Chloroacrylic acid. cis-3-Chloroallyl aldehyde + H2O <=> cis-3-Chloroacrylic acid + 2 H+ (R05238, EC 1.2.1.3). Catalysed by aldehyde dehydrogenase (NAD+): DYST_00669, DYST_01095.
Benzoylacetyl-CoA <=> Benzoyl-CoA. Benzoylacetyl-CoA + CoA <=> Benzoyl-CoA + Acetyl-CoA (R05506, EC 2.3.1.16). Catalysed by acetyl-CoA acyltransferase: DYST_00438.
Phenylpropanoate <=> cis-3-(Carboxy-ethyl)-3,5-cyclo-hexadiene-1,2-diol. Phenylpropanoate + Oxygen + NADH + H+ <=> cis-3-(Carboxy-ethyl)-3,5-cyclo-hexadiene-1,2-diol + NAD+ (R06782, EC 1.14.12.19). Catalysed by 3-phenylpropionate/trans-cinnamate dioxygenase ferredoxin component: DYST_01827.
cis-2-Chloro-4-carboxymethylenebut-2-en-1,4-olide <=> 2-Chloromaleylacetate. cis-2-Chloro-4-carboxymethylenebut-2-en-1,4-olide + H2O <=> 2-Chloromaleylacetate (R05511, EC 3.1.1.45). Catalysed by carboxymethylenebutenolidase: DYST_01228.
trans-4-Carboxymethylenebut-2-en-4-olide <=> 2-Maleylacetate. trans-4-Carboxymethylenebut-2-en-4-olide + H2O <=> 2-Maleylacetate (R06838, EC 3.1.1.45). Catalysed by carboxymethylenebutenolidase: DYST_01228.
Ferulate <=> Feruloyl-CoA. Ferulate + CoA + ATP <=> Feruloyl-CoA + Products of ATP breakdown (R05744, EC 6.2.1.34). Catalysed by trans-feruloyl-CoA synthase: DYST_01081.
2,5-Dichloro-carboxymethylenebut-2-en-4-olide <=> 2,5-Dichloro-4-oxohex-2-enedioate. 2,5-Dichloro-carboxymethylenebut-2-en-4-olide + H2O <=> 2,5-Dichloro-4-oxohex-2-enedioate (R06835, EC 3.1.1.45). Catalysed by carboxymethylenebutenolidase: DYST_01228.
1-Hydroxymethylnaphthalene <=> 1-Naphthaldehyde. 1-Hydroxymethylnaphthalene + NAD+ <=> 1-Naphthaldehyde + NADH + H+ (R06917, EC 1.1.1.1). Catalysed by S-(hydroxymethyl)glutathione dehydrogenase / alcohol dehydrogenase: DYST_01403; alcohol dehydrogenase, propanol-preferring: DYST_04774.
(2-Naphthyl)methanol <=> 2-Naphthaldehyde. (2-Naphthyl)methanol + NAD+ <=> 2-Naphthaldehyde + NADH + H+ (R06927, EC 1.1.1.1). Catalysed by S-(hydroxymethyl)glutathione dehydrogenase / alcohol dehydrogenase: DYST_01403; alcohol dehydrogenase, propanol-preferring: DYST_04774.
Trinitrotoluene <=> 4-Hydroxylamino-2,6-dinitrotoluene. Trinitrotoluene + 2 NADPH + 2 H+ <=> 4-Hydroxylamino-2,6-dinitrotoluene + 2 NADP+ + H2O (R08014, EC 1.-.-.-). Catalysed by N-ethylmaleimide reductase: DYST_01487.
Trinitrotoluene <=> 4-Hydroxylamino-2,6-dinitrotoluene. Trinitrotoluene + 2 NADH + 2 H+ <=> 4-Hydroxylamino-2,6-dinitrotoluene + 2 NAD+ + H2O (R08017, EC 1.-.-.-). Catalysed by N-ethylmaleimide reductase: DYST_01487.
Trinitrotoluene <=> 2-Hydroxylamino-4,6-dinitrotoluene. Trinitrotoluene + 2 NADH + 2 H+ <=> 2-Hydroxylamino-4,6-dinitrotoluene + 2 NAD+ + H2O (R08042, EC 1.-.-.-). Catalysed by N-ethylmaleimide reductase: DYST_01487.
Nerol <=> cis-Citral. Nerol + NADP+ <=> cis-Citral + NADPH + H+ (R08083, EC 1.1.1.183). Catalysed by alcohol/geraniol dehydrogenase (NADP+): DYST_04238.
Links (R)-(+)-Citronellal and Citronellate. (R)-(+)-Citronellal + NAD+ + H2O <=> Citronellate + NADH + H+ (R08087, EC 1.2.1.-). Catalysed by citronellol/citronellal dehydrogenase: DYST_02411.
Links (S)-(-)-Citronellal and Citronellate. (S)-(-)-Citronellal + NAD+ + H2O <=> Citronellate + NADH + H+ (R08096, EC 1.2.1.-). Catalysed by citronellol/citronellal dehydrogenase: DYST_02411.
5-Fluoromuconolactone <=> 2-Maleylacetate. 5-Fluoromuconolactone + H2O <=> 2-Maleylacetate + Hydrofluoric acid (R08120, EC 3.1.1.45). Catalysed by carboxymethylenebutenolidase: DYST_01228.
4-Fluoromuconolactone <=> 2-Maleylacetate. 4-Fluoromuconolactone + H2O <=> 2-Maleylacetate + Hydrofluoric acid (R08121, EC 3.1.1.45). Catalysed by carboxymethylenebutenolidase: DYST_01228.
2,3,5-Trichlorodienelactone <=> 2,3,5-Trichloromaleylacetate. 2,3,5-Trichlorodienelactone + H2O <=> 2,3,5-Trichloromaleylacetate (R09136, EC 3.1.1.45). Catalysed by carboxymethylenebutenolidase: DYST_01228.
3-Chloro-2-methyldienelactone <=> 3-Chloro-2-methylmaleylacetate. 3-Chloro-2-methyldienelactone + H2O <=> 3-Chloro-2-methylmaleylacetate (R09220, EC 3.1.1.45). Catalysed by carboxymethylenebutenolidase: DYST_01228.
2-Chloro-5-methyl-cis-dienelactone <=> 2-Chloro-5-methylmaleylacetate. 2-Chloro-5-methyl-cis-dienelactone + H2O <=> 2-Chloro-5-methylmaleylacetate (R09222, EC 3.1.1.45). Catalysed by carboxymethylenebutenolidase: DYST_01228.
Ethanol <=> Acetaldehyde. Ethanol + Ubiquinone <=> Acetaldehyde + Ubiquinol (R09479, EC 1.1.5.5). Catalysed by alcohol dehydrogenase (quinone), cytochrome c subunit: DYST_02787.
D-erythro-3-Hydroxyaspartate <=> Glyoxylate + Glycine. D-erythro-3-Hydroxyaspartate <=> Glycine + Glyoxylate (R09718, EC 4.1.3.41). Catalysed by 3-hydroxy-D-aspartate aldolase: DYST_03239.
Links beta-Citronellol and (R)-(+)-Citronellal. beta-Citronellol + NAD+ <=> (R)-(+)-Citronellal + NADH + H+ (R10125, EC 1.1.1.-). Catalysed by citronellol/citronellal dehydrogenase: DYST_02411.
Links (-)-Citronellol and (S)-(-)-Citronellal. (-)-Citronellol + NAD+ <=> (S)-(-)-Citronellal + NADH + H+ (R10126, EC 1.1.1.-). Catalysed by citronellol/citronellal dehydrogenase: DYST_02411.
3,24-Dioxocholest-4-en-26-oyl-CoA <=> 3-Oxochol-4-en-24-oyl-CoA. 3,24-Dioxocholest-4-en-26-oyl-CoA + CoA <=> 3-Oxochol-4-en-24-oyl-CoA + Propanoyl-CoA (R13467, EC 2.3.1.16). Catalysed by acetyl-CoA acyltransferase: DYST_00438.
3,22-Dioxochol-4-en-24-oyl-CoA <=> 3-Oxopregnene-20-carboxyl-CoA. 3,22-Dioxochol-4-en-24-oyl-CoA + CoA <=> 3-Oxopregnene-20-carboxyl-CoA + Acetyl-CoA (R13471, EC 2.3.1.16). Catalysed by acetyl-CoA acyltransferase: DYST_00438.
3-[(3aS,4S,5R,7aS)-5-Hydroxy-7a-methyl-1-oxooctahydro-1H-inden-4-yl]-3-oxopropanoyl-CoA <=> (3aS,4S,5R,7aS)-5-Hydroxy-7a-methyl-1-oxooctahydro-1H-indene-4-carboxyl-CoA + Acetyl-CoA. 3-[(3aS,4S,5R,7aS)-5-Hydroxy-7a-methyl-1-oxooctahydro-1H-inden-4-yl]-3-oxopropanoyl-CoA + CoA <=> (3aS,4S,5R,7aS)-5-Hydroxy-7a-methyl-1-oxooctahydro-1H-indene-4-carboxyl-CoA + Acetyl-CoA (R13479, EC 2.3.1.16). Catalysed by acetyl-CoA acyltransferase: DYST_00438.
9-Carboxy-6-methyl-3,7-dioxononanoyl-CoA <=> 7-Carboxy-4-methyl-5-oxoheptanoyl-CoA. 9-Carboxy-6-methyl-3,7-dioxononanoyl-CoA + CoA <=> 7-Carboxy-4-methyl-5-oxoheptanoyl-CoA + Acetyl-CoA (R13483, EC 2.3.1.16). Catalysed by acetyl-CoA acyltransferase: DYST_00438.

Name of this pathway: Microbial metabolism in diverse environments - Dyella terrae
KEGG pathway dta01120

Modules complete in this genome:
Pentose phosphate pathway (Pentose phosphate cycle) (M00004)
Pentose phosphate pathway, oxidative phase, glucose-6P => ribulose-5P (M00006)
Pentose phosphate pathway, non-oxidative phase, fructose-6P => ribose-5P (M00007)
Entner-Doudoroff pathway, glucose-6P => glyceraldehyde-3P + pyruvate (M00008)
Assimilatory sulfate reduction, sulfate => H2S (M00176)
CAM (Crassulacean acid metabolism), dark (M00168)
Methylcitrate cycle (M00982)

Related pathways:
Glycolysis / Gluconeogenesis; Citrate cycle (TCA cycle); Pentose phosphate pathway; Fructose and mannose metabolism; Ascorbate and aldarate metabolism; Purine metabolism; Glycine, serine and threonine metabolism; Lysine biosynthesis; Lysine degradation; Tyrosine metabolism; Phenylalanine metabolism; Chlorocyclohexane and chlorobenzene degradation; Benzoate degradation; Fluorobenzoate degradation; Inositol phosphate metabolism; Pyruvate metabolism; Toluene degradation; Chloroalkane and chloroalkene degradation; Naphthalene degradation; Glyoxylate and dicarboxylate metabolism; Nitrotoluene degradation; Styrene degradation; Methane metabolism; Carbon fixation by Calvin cycle; Other carbon fixation pathways; Vitamin B6 metabolism; Nicotinate and nicotinamide metabolism; Pinene, camphor and geraniol degradation; Nitrogen metabolism; Sulfur metabolism; Caprolactam degradation
